One subsystem of MR1_base (Unsaif/metabolic_modelling_advancements), a genome-scale metabolic model of an organism or community that the file does not name: 115 reactions and 49 genes.
The model file names no subsystems; reactions are grouped by the subsystem or pathway that their identifiers have in BiGG, VMH, KEGG or MetaCyc, so a group may be only a fragment of its pathway.

1. 3-oxoacyl-[acyl-carrier-protein] reductase (n-C4:0), EC 1.1.1.100
   Acetoacetyl-ACP + H+ + NADPH <-> (3R)-3-Hydroxyacyl-[acyl-carrier protein] + NADP+  (cytosol)
   Genes: NP_717294.1 or NP_718357.1 or NP_718817.2

2. 3-hydroxyacyl-[acyl-carrier-protein] dehydratase (n-C4:0), EC 4.2.1.58
   (3R)-3-Hydroxyacyl-[acyl-carrier protein] -> But-2-enoyl-[acyl-carrier protein] + H2O  (cytosol)
   Genes: NP_717251.1 or NP_717464.1

3. Enoyl-[acyl-carrier-protein] reductase (NADH) (n-C4:0), EC 2.3.1.-
   But-2-enoyl-[acyl-carrier protein] + H+ + NADH -> Butyryl-ACP (n-C4:0ACP) + NAD+  (cytosol)

4. 3-oxoacyl-[acyl-carrier-protein] synthase (n-C6:0), EC 2.3.1.86
   Butyryl-ACP (n-C4:0ACP) + H+ + Malonyl-[acyl-carrier protein] -> 3-Oxohexanoyl-[acyl-carrier protein] + Acyl carrier protein + CO2  (cytosol)
   Genes: NP_718355.1 or NP_718425.1 or NP_718636.2 or NP_719904.1 or NP_719907.1

5. 3-oxoacyl-[acyl-carrier-protein] reductase (n-C6:0), EC 2.3.1.86
   3-Oxohexanoyl-[acyl-carrier protein] + H+ + NADPH <-> (R)-3-Hydroxyhexanoyl-[acyl-carrier protein] + NADP+  (cytosol)
   Genes: NP_717294.1 or NP_718357.1 or NP_718817.2

6. 3-hydroxyacyl-[acyl-carrier-protein] dehydratase (n-C6:0), EC 4.2.1.59
   (R)-3-Hydroxyhexanoyl-[acyl-carrier protein] -> H2O + Trans-Hex-2-enoyl-[acyl-carrier protein]  (cytosol)
   Genes: NP_717251.1 or NP_717464.1

7. Enoyl-[acyl-carrier-protein] reductase (NADPH) (n-C6:0), EC 2.3.1.86
   H+ + NADPH + Trans-Hex-2-enoyl-[acyl-carrier protein] -> Hexanoyl-ACP (n-C6:0ACP) + NADP+  (cytosol)

8. 3-oxoacyl-[acyl-carrier-protein] synthase (n-C8:0), EC 2.3.1.86
   H+ + Hexanoyl-ACP (n-C6:0ACP) + Malonyl-[acyl-carrier protein] -> 3-Oxooctanoyl-[acyl-carrier protein] + Acyl carrier protein + CO2  (cytosol)
   Genes: NP_718355.1 or NP_718425.1 or NP_718636.2 or NP_719904.1 or NP_719907.1

9. 3-oxoacyl-[acyl-carrier-protein] reductase (n-C8:0), EC 2.3.1.86
   3-Oxooctanoyl-[acyl-carrier protein] + H+ + NADPH <-> (R)-3-Hydroxyoctanoyl-[acyl-carrier protein] + NADP+  (cytosol)
   Genes: NP_717294.1 or NP_718357.1 or NP_718817.2

10. 3-hydroxyacyl-[acyl-carrier-protein] dehydratase (n-C8:0), EC 4.2.1.59
   (R)-3-Hydroxyoctanoyl-[acyl-carrier protein] -> H2O + Trans-Oct-2-enoyl-[acyl-carrier protein]  (cytosol)
   Genes: NP_717251.1 or NP_717464.1

11. Enoyl-[acyl-carrier-protein] reductase (NADH) (n-C8:0), EC 2.3.1.-
   H+ + NADH + Trans-Oct-2-enoyl-[acyl-carrier protein] -> NAD+ + Octanoyl-ACP (n-C8:0ACP)  (cytosol)

12. 3-oxoacyl-[acyl-carrier-protein] synthase (n-C10:0), EC 2.3.1.86
   H+ + Malonyl-[acyl-carrier protein] + Octanoyl-ACP (n-C8:0ACP) -> 3-Oxodecanoyl-[acyl-carrier protein] + Acyl carrier protein + CO2  (cytosol)
   Genes: NP_718355.1 or NP_718425.1 or NP_718636.2 or NP_719904.1 or NP_719907.1

13. 3-oxoacyl-[acyl-carrier-protein] reductase (n-C10:0), EC 2.3.1.86
   3-Oxodecanoyl-[acyl-carrier protein] + H+ + NADPH <-> (R)-3-Hydroxydecanoyl-[acyl-carrier protein] + NADP+  (cytosol)
   Genes: NP_717294.1 or NP_718357.1 or NP_718817.2

14. 3-hydroxyacyl-[acyl-carrier-protein] dehydratase (n-C10:0), EC 4.2.1.59
   (R)-3-Hydroxydecanoyl-[acyl-carrier protein] -> H2O + Trans-Dec-2-enoyl-[acyl-carrier protein]  (cytosol)
   Genes: NP_717251.1 or NP_717464.1

15. Trans-2-decenoyl-ACP isomerase
   Trans-Dec-2-enoyl-[acyl-carrier protein] <-> Cis-dec-3-enoyl-[acyl-carrier protein] (n-C10:1)  (cytosol)
   Genes: NP_717464.1

16. 3-oxoacyl-[acyl-carrier-protein] synthase (n-C12:1), EC 2.3.1.41
   Cis-dec-3-enoyl-[acyl-carrier protein] (n-C10:1) + H+ + Malonyl-[acyl-carrier protein] -> 3-oxo-cis-dodec-5-enoyl-[acyl-carrier protein] + Acyl carrier protein + CO2  (cytosol)
   Genes: NP_718425.1 or NP_718636.2 or NP_719904.1 or NP_719907.1

17. 3-oxoacyl-[acyl-carrier-protein] reductase (n-C12:1), EC 1.1.1.100
   3-oxo-cis-dodec-5-enoyl-[acyl-carrier protein] + H+ + NADPH -> (R)-3-hydroxy-cis-dodec-5-enoyl-[acyl-carrier protein] + NADP+  (cytosol)
   Genes: NP_717294.1 or NP_718357.1 or NP_718817.2

18. 3-hydroxyacyl-[acyl-carrier-protein] dehydratase (n-C12:1), EC 4.2.1.61
   (R)-3-hydroxy-cis-dodec-5-enoyl-[acyl-carrier protein] -> H2O + Trans-3-cis-5-dodecenoyl-[acyl-carrier protein]  (cytosol)
   Genes: NP_717251.1 or NP_717464.1

19. Enoyl-[acyl-carrier-protein] reductase (NADPH) (n-C12:1), EC 1.3.1.10
   H+ + NADPH + Trans-3-cis-5-dodecenoyl-[acyl-carrier protein] -> Cis-dodec-5-enoyl-[acyl-carrier protein] (n-C12:1) + NADP+  (cytosol)

20. 3-oxoacyl-[acyl-carrier-protein] synthase (n-C14:1), EC 2.3.1.41
   Cis-dodec-5-enoyl-[acyl-carrier protein] (n-C12:1) + H+ + Malonyl-[acyl-carrier protein] -> 3-oxo-cis-myristol-7-eoyl-[acyl-carrier protein] + Acyl carrier protein + CO2  (cytosol)
   Genes: NP_718425.1 or NP_718636.2 or NP_719904.1 or NP_719907.1

21. 3-oxoacyl-[acyl-carrier-protein] reductase (n-C14:1), EC 1.1.1.100
   3-oxo-cis-myristol-7-eoyl-[acyl-carrier protein] + H+ + NADPH -> (R)-3-hydroxy-cis-myristol-7-eoyl-[acyl-carrier protein] + NADP+  (cytosol)
   Genes: NP_717294.1 or NP_718357.1 or NP_718817.2

22. 3-hydroxyacyl-[acyl-carrier-protein] dehydratase (n-C14:1), EC 4.2.1.61
   (R)-3-hydroxy-cis-myristol-7-eoyl-[acyl-carrier protein] -> H2O + Trans-3-cis-7-myristoleoyl-[acyl-carrier protein]  (cytosol)
   Genes: NP_717251.1 or NP_717464.1

23. Enoyl-[acyl-carrier-protein] reductase (NADPH) (n-C14:1), EC 1.3.1.10
   H+ + NADPH + Trans-3-cis-7-myristoleoyl-[acyl-carrier protein] -> NADP+ + Cis-tetradec-7-enoyl-[acyl-carrier protein] (n-C14:1)  (cytosol)

24. 3-oxoacyl-[acyl-carrier-protein] synthase (n-C16:1), EC 2.3.1.41
   H+ + Malonyl-[acyl-carrier protein] + Cis-tetradec-7-enoyl-[acyl-carrier protein] (n-C14:1) -> 3-oxo-cis-palm-9-eoyl-[acyl-carrier protein] + Acyl carrier protein + CO2  (cytosol)
   Genes: NP_718425.1 or NP_718636.2 or NP_719904.1 or NP_719907.1

25. 3-oxoacyl-[acyl-carrier-protein] reductase (n-C16:1), EC 1.1.1.100
   3-oxo-cis-palm-9-eoyl-[acyl-carrier protein] + H+ + NADPH -> (R)-3-hydroxy-cis-palm-9-eoyl-[acyl-carrier protein] + NADP+  (cytosol)
   Genes: NP_717294.1 or NP_718357.1 or NP_718817.2

26. 3-hydroxyacyl-[acyl-carrier-protein] dehydratase (n-C16:1), EC 4.2.1.61
   (R)-3-hydroxy-cis-palm-9-eoyl-[acyl-carrier protein] -> H2O + Trans-3-cis-9-palmitoleoyl-[acyl-carrier protein]  (cytosol)
   Genes: NP_717251.1 or NP_717464.1

27. Enoyl-[acyl-carrier-protein] reductase (NADPH) (n-C16:1), EC 1.3.1.10
   H+ + NADPH + Trans-3-cis-9-palmitoleoyl-[acyl-carrier protein] -> Cis-hexadec-9-enoyl-[acyl-carrier protein] (n-C16:1) + NADP+  (cytosol)

28. 3-oxoacyl-[acyl-carrier-protein] synthase (n-C18:1), EC 2.3.1.179
   H+ + Cis-hexadec-9-enoyl-[acyl-carrier protein] (n-C16:1) + Malonyl-[acyl-carrier protein] -> 3-oxo-cis-vacc-11-enoyl-[acyl-carrier protein] + Acyl carrier protein + CO2  (cytosol)
   Genes: NP_718355.1 or NP_718425.1 or NP_718636.2 or NP_719904.1 or NP_719907.1

29. 3-oxoacyl-[acyl-carrier-protein] reductase (n-C18:1), EC 1.1.1.100
   3-oxo-cis-vacc-11-enoyl-[acyl-carrier protein] + H+ + NADPH -> (R)-3-hydroxy-cis-vacc-11-enoyl-[acyl-carrier protein] + NADP+  (cytosol)
   Genes: NP_717294.1 or NP_718357.1 or NP_718817.2

30. 3-hydroxyacyl-[acyl-carrier-protein] dehydratase (n-C18:1), EC 4.2.1.61
   (R)-3-hydroxy-cis-vacc-11-enoyl-[acyl-carrier protein] -> H2O + Trans-3-cis-11-vacceoyl-[acyl-carrier protein]  (cytosol)
   Genes: NP_717251.1 or NP_717464.1

31. Enoyl-[acyl-carrier-protein] reductase (NADPH) (n-C18:1), EC 1.3.1.10
   H+ + NADPH + Trans-3-cis-11-vacceoyl-[acyl-carrier protein] -> NADP+ + Cis-octadec-11-enoyl-[acyl-carrier protein] (n-C18:1)  (cytosol)

32. Acyl-[acyl-carrier-protein] synthetase (n-C14:0), EC 6.2.1.20
   Acyl carrier protein + ATP + Tetradecanoate (n-C14:0) -> AMP + Myristoyl-ACP (n-C14:0ACP) + Diphosphate  (cytosol)
   Genes: NP_715836.1 or (NP_718356.1 and NP_719895.1)

33. 3-oxoacyl-[acyl-carrier-protein] synthase (n-C16:0), EC 2.3.1.86
   H+ + Malonyl-[acyl-carrier protein] + Myristoyl-ACP (n-C14:0ACP) -> 3-Oxohexadecanoyl-[acyl-carrier protein] + Acyl carrier protein + CO2  (cytosol)
   Genes: NP_718355.1 or NP_718425.1 or NP_718636.2 or NP_719904.1 or NP_719907.1

34. 3-oxoacyl-[acyl-carrier-protein] reductase (n-C16:0), EC 2.3.1.86
   3-Oxohexadecanoyl-[acyl-carrier protein] + H+ + NADPH <-> R-3-hydroxypalmitoyl-[acyl-carrier protein] + NADP+  (cytosol)
   Genes: NP_717294.1 or NP_718357.1 or NP_718817.2

35. 3-hydroxyacyl-[acyl-carrier-protein] dehydratase (n-C16:0), EC 4.2.1.59
   R-3-hydroxypalmitoyl-[acyl-carrier protein] -> H2O + Trans-Hexadec-2-enoyl-[acyl-carrier protein]  (cytosol)
   Genes: NP_717251.1 or NP_717464.1

36. Enoyl-[acyl-carrier-protein] reductase (NADH) (n-C16:0), EC 1.3.1.9
   H+ + NADH + Trans-Hexadec-2-enoyl-[acyl-carrier protein] -> NAD+ + Palmitoyl-ACP (n-C16:0ACP)  (cytosol)

37. 3-oxoacyl-[acyl-carrier-protein] synthase (n-C18:0), EC 2.3.1.41
   H+ + Malonyl-[acyl-carrier protein] + Palmitoyl-ACP (n-C16:0ACP) -> 3-Oxooctadecanoyl-[acyl-carrier protein] + Acyl carrier protein + CO2  (cytosol)
   Genes: NP_718355.1 or NP_718425.1 or NP_718636.2 or NP_719904.1 or NP_719907.1

38. 3-oxoacyl-[acyl-carrier-protein] reductase (n-C18:0), EC 1.1.1.100
   3-Oxooctadecanoyl-[acyl-carrier protein] + H+ + NADPH <-> (R)-3-Hydroxyoctadecanoyl-[acyl-carrier protein] + NADP+  (cytosol)
   Genes: NP_717294.1 or NP_718357.1 or NP_718817.2

39. 3-hydroxyacyl-[acyl-carrier-protein] dehydratase (n-C18:0), EC 4.2.1.61
   (R)-3-Hydroxyoctadecanoyl-[acyl-carrier protein] -> H2O + Trans-octadec-2-enoyl-[acyl-carrier protein]  (cytosol)
   Genes: NP_717251.1 or NP_717464.1

40. Enoyl-[acyl-carrier-protein] reductase (NADH) (n-C18:0), EC 1.3.1.9
   H+ + NADH + Trans-octadec-2-enoyl-[acyl-carrier protein] -> NAD+ + Octadecanoyl-ACP (n-C18:0ACP)  (cytosol)

41. Acyl-[acyl-carrier-protein] synthetase  (n-C14:1), EC 6.2.1.20
   Acyl carrier protein + ATP + Tetradecenoate (n-C14:1) -> AMP + Diphosphate + Cis-tetradec-7-enoyl-[acyl-carrier protein] (n-C14:1)  (cytosol)
   Genes: NP_715836.1 or (NP_718356.1 and NP_719895.1)

42. Fatty-acyl-ACP hydrolase, EC 3.1.2.14
   H2O + Cis-tetradec-7-enoyl-[acyl-carrier protein] (n-C14:1) -> Acyl carrier protein + H+ + Tetradecenoate (n-C14:1)  (cytosol)
   Genes: NP_718678.1

43. Acyl-[acyl-carrier-protein] synthetase  (n-C16:0), EC 6.2.1.20
   Acyl carrier protein + ATP + Hexadecanoate (n-C16:0) -> AMP + Palmitoyl-ACP (n-C16:0ACP) + Diphosphate  (cytosol)
   Genes: NP_715836.1 or (NP_718356.1 and NP_719895.1)

44. Fatty-acyl-ACP hydrolase, EC 3.1.2.14
   H2O + Palmitoyl-ACP (n-C16:0ACP) -> Acyl carrier protein + H+ + Hexadecanoate (n-C16:0)  (cytosol)
   Genes: NP_718678.1

45. Acyl-[acyl-carrier-protein] synthetase  (n-C16:1)
   Acyl carrier protein + ATP + Hexadecenoate (n-C16:1) -> AMP + Cis-hexadec-9-enoyl-[acyl-carrier protein] (n-C16:1) + Diphosphate  (cytosol)
   Genes: NP_715836.1 or (NP_718356.1 and NP_719895.1)

46. Fatty-acyl-ACP hydrolase, EC 3.1.2.14
   H2O + Cis-hexadec-9-enoyl-[acyl-carrier protein] (n-C16:1) -> Acyl carrier protein + H+ + Hexadecenoate (n-C16:1)  (cytosol)
   Genes: NP_718678.1

47. Acyl-[acyl-carrier-protein] synthetase  (n-C18:1)
   Acyl carrier protein + ATP + Octadecenoate (n-C18:1) -> AMP + Cis-octadec-11-enoyl-[acyl-carrier protein] (n-C18:1) + Diphosphate  (cytosol)
   Genes: NP_715836.1 or (NP_718356.1 and NP_719895.1)

48. Acyl-[acyl-carrier-protein] synthetase  (n-C18:0), EC 6.2.1.20
   Acyl carrier protein + ATP + Octadecanoate (n-C18:0) -> AMP + Octadecanoyl-ACP (n-C18:0ACP) + Diphosphate  (cytosol)
   Genes: NP_715836.1 or (NP_718356.1 and NP_719895.1)

49. Acyl-[acyl-carrier-protein] synthetase  (n-C12:0), EC 6.2.1.
   Acyl carrier protein + ATP + Dodecanoate (n-C12:0) -> AMP + Dodecanoyl-ACP (n-C12:0ACP) + Diphosphate  (cytosol)
   Genes: NP_715836.1 or (NP_718356.1 and NP_719895.1)

50. 3-oxoacyl-[acyl-carrier-protein] synthase (n-C14:0), EC 2.3.1.86
   Dodecanoyl-ACP (n-C12:0ACP) + H+ + Malonyl-[acyl-carrier protein] -> 3-Oxotetradecanoyl-[acyl-carrier protein] + Acyl carrier protein + CO2  (cytosol)
   Genes: NP_718355.1 or NP_718425.1 or NP_718636.2 or NP_719904.1 or NP_719907.1

51. 3-oxoacyl-[acyl-carrier-protein] reductase (n-C14:0), EC 2.3.1.86
   3-Oxotetradecanoyl-[acyl-carrier protein] + H+ + NADPH <-> (R)-3-Hydroxytetradecanoyl-[acyl-carrier protein] + NADP+  (cytosol)
   Genes: NP_717294.1 or NP_718357.1 or NP_718817.2

52. 3-hydroxyacyl-[acyl-carrier-protein] dehydratase (n-C14:0), EC 4.2.1.59
   (R)-3-Hydroxytetradecanoyl-[acyl-carrier protein] -> H2O + Trans-Tetradec-2-enoyl-[acyl-carrier protein]  (cytosol)
   Genes: NP_717251.1 or NP_717464.1

53. Enoyl-[acyl-carrier-protein] reductase (NADPH) (n-C14:0), EC 2.3.1.86
   H+ + NADPH + Trans-Tetradec-2-enoyl-[acyl-carrier protein] -> Myristoyl-ACP (n-C14:0ACP) + NADP+  (cytosol)

54. Fatty-acyl-ACP hydrolase, EC 3.1.2.14
   H2O + Myristoyl-ACP (n-C14:0ACP) -> Acyl carrier protein + H+ + Tetradecanoate (n-C14:0)  (cytosol)
   Genes: NP_718678.1

55. Acyl-[acyl-carrier-protein] synthetase  (n-C10:0), EC 6.2.1.20
   Acyl carrier protein + ATP + Decanoate (n-C10:0) -> AMP + Decanoyl-ACP (n-C10:0ACP) + Diphosphate  (cytosol)
   Genes: NP_715836.1 or (NP_718356.1 and NP_719895.1)

56. 3-oxoacyl-[acyl-carrier-protein] synthase (n-C12:0), EC 2.3.1.86
   Decanoyl-ACP (n-C10:0ACP) + H+ + Malonyl-[acyl-carrier protein] -> 3-Oxododecanoyl-[acyl-carrier protein] + Acyl carrier protein + CO2  (cytosol)
   Genes: NP_718355.1 or NP_718425.1 or NP_718636.2 or NP_719904.1 or NP_719907.1

57. 3-oxoacyl-[acyl-carrier-protein] reductase (n-C12:0), EC 2.3.1.86
   3-Oxododecanoyl-[acyl-carrier protein] + H+ + NADPH <-> (R)-3-Hydroxydodecanoyl-[acyl-carrier protein] + NADP+  (cytosol)
   Genes: NP_717294.1 or NP_718357.1 or NP_718817.2

58. 3-hydroxyacyl-[acyl-carrier-protein] dehydratase (n-C12:0), EC 4.2.1.59
   (R)-3-Hydroxydodecanoyl-[acyl-carrier protein] -> H2O + Trans-Dodec-2-enoyl-[acyl-carrier protein]  (cytosol)
   Genes: NP_717251.1 or NP_717464.1

59. Enoyl-[acyl-carrier-protein] reductase (NADPH) (n-C12:0), EC 2.3.1.86
   H+ + NADPH + Trans-Dodec-2-enoyl-[acyl-carrier protein] -> Dodecanoyl-ACP (n-C12:0ACP) + NADP+  (cytosol)

60. Fatty-acyl-ACP hydrolase, EC 3.1.2.21
   Dodecanoyl-ACP (n-C12:0ACP) + H2O -> Acyl carrier protein + Dodecanoate (n-C12:0) + H+  (cytosol)
   Genes: NP_718678.1

61. Acyl-[acyl-carrier-protein] synthetase  (n-C8:0), EC 6.2.1.
   Acyl carrier protein + ATP + Octanoate (n-C8:0) -> AMP + Octanoyl-ACP (n-C8:0ACP) + Diphosphate  (cytosol)
   Genes: NP_715836.1 or (NP_718356.1 and NP_719895.1)

62. Fatty-acyl-ACP hydrolase, EC 3.1.2.21
   H2O + Octanoyl-ACP (n-C8:0ACP) -> Acyl carrier protein + H+ + Octanoate (n-C8:0)  (cytosol)
   Genes: NP_718678.1

63. Fatty-acyl-ACP hydrolase, EC 3.1.2.21
   Decanoyl-ACP (n-C10:0ACP) + H2O -> Acyl carrier protein + Decanoate (n-C10:0) + H+  (cytosol)
   Genes: NP_718678.1

64. Enoyl-[acyl-carrier-protein] reductase (NADPH) (n-C4:0), EC 2.3.1.86
   But-2-enoyl-[acyl-carrier protein] + H+ + NADPH -> Butyryl-ACP (n-C4:0ACP) + NADP+  (cytosol)

65. D-alanine-D-alanine ligase (reversible), EC 6.3.2.4
   2 D-Alanine + ATP <-> ADP + D-Alanyl-D-alanine + H+ + Phosphate  (cytosol)
   Genes: NP_717814.1

66. UDP-N-acetylmuramoyl-L-alanyl-D-glutamyl-meso-2,6-diaminopimeloyl-D-alanyl-D-alanine synthetase, EC 6.3.2.10
   D-Alanyl-D-alanine + ATP + UDP-N-acetylmuramoyl-L-alanyl-D-gamma-glutamyl-meso-2,6-diaminopimelate -> ADP + H+ + Phosphate + UDP-N-acetylmuramoyl-L-alanyl-D-glutamyl-meso-2,6-diaminopimeloyl-D-alanyl-D-alanine  (cytosol)
   Genes: NP_719751.1

67. Phospho-N-acetylmuramoyl-pentapeptide-transferase (meso-2,6-diaminopimelate), EC 2.7.8.13
   Undecaprenyl phosphate + UDP-N-acetylmuramoyl-L-alanyl-D-glutamyl-meso-2,6-diaminopimeloyl-D-alanyl-D-alanine -> Undecaprenyl-diphospho-N-acetylmuramoyl-L-alanyl-D-glutamyl-meso-2,6-diaminopimeloyl-D-alanyl-D-alanine + UMP  (cytosol)
   Genes: NP_719750.1

68. UDP-N-acetylglucosamine-N-acetylmuramyl-(pentapeptide)pyrophosphoryl-undecaprenol N-acetylglucosamine transferase, EC 2.4.1.227
   UDP-N-acetyl-D-glucosamine + Undecaprenyl-diphospho-N-acetylmuramoyl-L-alanyl-D-glutamyl-meso-2,6-diaminopimeloyl-D-alanyl-D-alanine -> H+ + Undecaprenyl-diphospho-N-acetylmuramoyl-(N-acetylglucosamine)-L-ala-D-glu-meso-2,6-diaminopimeloyl-D-ala-D-ala + UDP  (cytosol)
   Genes: NP_719747.1

69. Ethanolamine ammonia-lyase, EC 4.3.1.7
   Ethanolamine -> Acetaldehyde + Ammonium  (cytosol)

70. Fatty-acid-CoA ligase (decanoate transport via vectoral Co-A coupling)
   ATP [cytosol] + CoA [cytosol] + Decanoate (n-C10:0) [periplasm] + H+ [periplasm] -> AMP [cytosol] + Decanoyl-CoA (n-C10:0CoA) [cytosol] + H+ [cytosol] + Diphosphate [cytosol]
   Genes: NP_717578.1 or NP_718167.1 or NP_719205.1

71. Fatty-acid-CoA thioesterase (decanoate), EC 3.1.2.2
   Decanoyl-CoA (n-C10:0CoA) + H2O -> CoA + Decanoate (n-C10:0) + H+  (cytosol)
   Genes: NP_717519.1

72. Fatty-acid-CoA ligase (dodecanoate transport via vectoral Co-A coupling)
   ATP [cytosol] + CoA [cytosol] + Dodecanoate (n-C12:0) [periplasm] + H+ [periplasm] -> AMP [cytosol] + Dodecanoyl-CoA (n-C12:0CoA) [cytosol] + H+ [cytosol] + Diphosphate [cytosol]
   Genes: NP_717578.1 or NP_718167.1 or NP_719205.1

73. Fatty-acid-CoA thioesterase (dodecanoate), EC 3.1.2.2
   Dodecanoyl-CoA (n-C12:0CoA) + H2O -> CoA + Dodecanoate (n-C12:0) + H+  (cytosol)
   Genes: NP_717519.1

74. Fatty-acid-CoA ligase (tetradecanoate transport via vectoral Co-A coupling)
   ATP [cytosol] + CoA [cytosol] + H+ [periplasm] + Tetradecanoate (n-C14:0) [periplasm] -> AMP [cytosol] + H+ [cytosol] + Diphosphate [cytosol] + Tetradecanoyl-CoA (n-C14:0CoA) [cytosol]
   Genes: NP_717578.1 or NP_718167.1 or NP_719205.1

75. Fatty-acid-CoA thioesterase (tetradecanoate), EC 3.1.2.2
   H2O + Tetradecanoyl-CoA (n-C14:0CoA) -> CoA + H+ + Tetradecanoate (n-C14:0)  (cytosol)
   Genes: NP_717519.1 or NP_718353.1

76. Fatty-acid-CoA ligase (tetradecenoate transport via vectoral Co-A coupling)
   ATP [cytosol] + CoA [cytosol] + H+ [periplasm] + Tetradecenoate (n-C14:1) [periplasm] -> AMP [cytosol] + H+ [cytosol] + Diphosphate [cytosol] + Tetradecenoyl-CoA (n-C14:1CoA) [cytosol]
   Genes: NP_717578.1 or NP_718167.1

77. Fatty-acid-CoA thioesterase (tetradecenoate)
   H2O + Tetradecenoyl-CoA (n-C14:1CoA) -> CoA + H+ + Tetradecenoate (n-C14:1)  (cytosol)
   Genes: NP_717519.1

78. Fatty-acid-CoA ligase (hexadecanoate transport via vectoral Co-A coupling)
   ATP [cytosol] + CoA [cytosol] + H+ [periplasm] + Hexadecanoate (n-C16:0) [periplasm] -> AMP [cytosol] + H+ [cytosol] + Palmitoyl-CoA (n-C16:0CoA) [cytosol] + Diphosphate [cytosol]
   Genes: NP_717578.1 or NP_718167.1 or NP_719205.1

79. Fatty-acid-CoA thioesterase (hexadecanoate), EC 3.1.2.22
   H2O + Palmitoyl-CoA (n-C16:0CoA) -> CoA + H+ + Hexadecanoate (n-C16:0)  (cytosol)
   Genes: NP_717519.1 or NP_718353.1

80. Fatty-acid-CoA ligase (hexadecenoate transport via vectoral Co-A coupling)
   ATP [cytosol] + CoA [cytosol] + H+ [periplasm] + Hexadecenoate (n-C16:1) [periplasm] -> AMP [cytosol] + H+ [cytosol] + Hexadecenoyl-CoA (n-C16:1CoA) [cytosol] + Diphosphate [cytosol]
   Genes: NP_717578.1 or NP_718167.1

81. Fatty-acid-CoA thioesterase (hexadecenoate)
   H2O + Hexadecenoyl-CoA (n-C16:1CoA) -> CoA + H+ + Hexadecenoate (n-C16:1)  (cytosol)
   Genes: NP_717519.1 or NP_718353.1

82. Fatty-acid-CoA ligase (octadecanoate transport via vectoral Co-A coupling)
   ATP [cytosol] + CoA [cytosol] + H+ [periplasm] + Octadecanoate (n-C18:0) [periplasm] -> AMP [cytosol] + H+ [cytosol] + Diphosphate [cytosol] + Stearoyl-CoA (n-C18:0CoA) [cytosol]
   Genes: NP_717578.1 or NP_718167.1

83. Fatty-acid-CoA thioesterase (octadecanoate), EC 3.1.2.2
   H2O + Stearoyl-CoA (n-C18:0CoA) -> CoA + H+ + Octadecanoate (n-C18:0)  (cytosol)
   Genes: NP_717519.1

84. Fatty-acid-CoA ligase (octadecenoate transport via vectoral Co-A coupling)
   ATP [cytosol] + CoA [cytosol] + H+ [periplasm] + Octadecenoate (n-C18:1) [periplasm] -> AMP [cytosol] + H+ [cytosol] + Octadecenoyl-CoA (n-C18:1CoA) [cytosol] + Diphosphate [cytosol]
   Genes: NP_717578.1 or NP_718167.1

85. Fatty-acid-CoA thioesterase (octadecenoate)
   H2O + Octadecenoyl-CoA (n-C18:1CoA) -> CoA + H+ + Octadecenoate (n-C18:1)  (cytosol)
   Genes: NP_717519.1

86. Fatty-acid-CoA ligase (hexanoate transport via vectoral Co-A coupling)
   ATP [cytosol] + CoA [cytosol] + H+ [periplasm] + Hexanoate (n-C6:0) [periplasm] -> AMP [cytosol] + H+ [cytosol] + Hexanoyl-CoA (n-C6:0CoA) [cytosol] + Diphosphate [cytosol]
   Genes: NP_717578.1 or NP_718167.1 or NP_719205.1

87. Fatty-acid-CoA thioesterase (hexanoate)
   H2O + Hexanoyl-CoA (n-C6:0CoA) -> CoA + H+ + Hexanoate (n-C6:0)  (cytosol)
   Genes: NP_717519.1

88. Fatty-acid-CoA ligase (octanoate transport via vectoral Co-A coupling)
   ATP [cytosol] + CoA [cytosol] + H+ [periplasm] + Octanoate (n-C8:0) [periplasm] -> AMP [cytosol] + H+ [cytosol] + Octanoyl-CoA (n-C8:0CoA) [cytosol] + Diphosphate [cytosol]
   Genes: NP_717578.1 or NP_718167.1 or NP_719205.1

89. Fatty-acid-CoA thioesterase (octanoate)
   H2O + Octanoyl-CoA (n-C8:0CoA) -> CoA + H+ + Octanoate (n-C8:0)  (cytosol)
   Genes: NP_717519.1

90. Glucosamine-1-phosphate N-acetyltransferase, EC 2.3.1.157
   Acetyl-CoA + D-Glucosamine 1-phosphate -> N-Acetyl-D-glucosamine 1-phosphate + CoA + H+  (cytosol)
   Genes: NP_720261.1

91. UDP-N-acetylglucosamine diphosphorylase, EC 2.7.7.23
   N-Acetyl-D-glucosamine 1-phosphate + H+ + UTP -> Diphosphate + UDP-N-acetyl-D-glucosamine  (cytosol)
   Genes: NP_720261.1

92. UDP-N-acetylglucosamine 1-carboxyvinyltransferase, EC 2.5.1.7
   Phosphoenolpyruvate + UDP-N-acetyl-D-glucosamine -> Phosphate + UDP-N-acetyl-3-O-(1-carboxyvinyl)-D-glucosamine  (cytosol)
   Genes: NP_719478.1

93. UDP-N-acetylenolpyruvoylglucosamine reductase, EC 1.3.1.98
   H+ + NADPH + UDP-N-acetyl-3-O-(1-carboxyvinyl)-D-glucosamine -> NADP+ + UDP-N-acetylmuramate  (cytosol)
   Genes: NP_715853.1

94. UDP-N-acetylmuramoyl-L-alanine synthetase, EC 6.3.2.8
   L-Alanine + ATP + UDP-N-acetylmuramate -> ADP + H+ + Phosphate + UDP-N-acetylmuramoyl-L-alanine  (cytosol)
   Genes: NP_719746.1

95. UDP-N-acetylmuramoyl-L-alanyl-D-glutamate synthetase, EC 6.3.2.9
   ATP + D-Glutamate + UDP-N-acetylmuramoyl-L-alanine -> ADP + H+ + Phosphate + UDP-N-acetylmuramoyl-L-alanyl-D-glutamate  (cytosol)
   Genes: NP_719749.1

96. UDP-N-acetylmuramoyl-L-alanyl-D-glutamyl-meso-2,6-diaminopimelate synthetase, EC 6.3.2.13
   Meso-2,6-Diaminoheptanedioate + ATP + UDP-N-acetylmuramoyl-L-alanyl-D-glutamate -> ADP + H+ + Phosphate + UDP-N-acetylmuramoyl-L-alanyl-D-gamma-glutamyl-meso-2,6-diaminopimelate  (cytosol)
   Genes: NP_719752.2

97. Glucose-1-phosphate thymidylyltransferase, EC 2.7.7.24
   DTTP + D-Glucose 1-phosphate + H+ -> DTDPglucose + Diphosphate  (cytosol)
   Genes: NP_718742.1

98. DTDPglucose 4,6-dehydratase, EC 4.2.1.46
   DTDPglucose -> DTDP-4-dehydro-6-deoxy-D-glucose + H2O  (cytosol)
   Genes: NP_718723.1 or NP_718744.1 or NP_718825.1

99. DTDP-4-dehydrorhamnose 3,5-epimerase, EC 5.1.3.13
   DTDP-4-dehydro-6-deoxy-D-glucose -> DTDP-4-dehydro-6-deoxy-L-mannose  (cytosol)
   Genes: NP_718716.1

100. DTDP-4-dehydrorhamnose reductase, EC 1.1.1.133
   DTDP-4-dehydro-6-deoxy-L-mannose + H+ + NADPH -> DTDP-L-rhamnose + NADP+  (cytosol)
   Genes: NP_717264.1

101. UTP-glucose-1-phosphate uridylyltransferase (irreversible), EC 2.7.7.9
   D-Glucose 1-phosphate + H+ + UTP -> Diphosphate + UDPglucose  (cytosol)
   Genes: NP_717276.1

102. UDPglucose 6-dehydrogenase, EC 1.1.1.22
   H2O + 2 NAD+ + UDPglucose -> 3 H+ + 2 NADH + UDP-D-glucuronate  (cytosol)
   Genes: NP_720203.1

103. Glutamine-fructose-6-phosphate transaminase, EC 2.6.1.16
   D-Fructose 6-phosphate + L-Glutamine -> D-Glucosamine 6-phosphate + L-Glutamate  (cytosol)
   Genes: NP_719053.1 or NP_720257.1

104. Phosphoglucosamine mutase, EC 5.4.2.10
   D-Glucosamine 1-phosphate <-> D-Glucosamine 6-phosphate  (cytosol)
   Genes: NP_716824.1 or NP_717926.1

105. Glutamate racemase, EC 5.1.1.3
   D-Glutamate <-> L-Glutamate  (cytosol)
   Genes: NP_715848.3

106. Myo-inositol 1-phosphatase, EC 3.1.3.25
   H2O + 1D-myo-Inositol 1-phosphate -> Myo-Inositol + Phosphate  (cytosol)
   Genes: NP_717856.1

107. Phospholipase A (phosphatidylglycerol)
   H2O + 0.02 Phosphatidylglycerol (Ecoli) -> H+ + 0.36 Hexadecanoate (n-C16:0) + 0.07 Hexadecenoate (n-C16:1) + 0.5 Octadecenoate (n-C18:1) + 0.02 Tetradecanoate (n-C14:0) + 0.05 Tetradecenoate (n-C14:1) + 0.02 Acyl-glycerophosphoglycerol (E.coli)  (cytosol)

108. Lysophospholipase L (acyl-glycerophosphoglycerol)
   H2O + 0.02 Acyl-glycerophosphoglycerol (E.coli) -> Glycerophosphoglycerol + H+ + 0.36 Hexadecanoate (n-C16:0) + 0.07 Hexadecenoate (n-C16:1) + 0.5 Octadecenoate (n-C18:1) + 0.02 Tetradecanoate (n-C14:0) + 0.05 Tetradecenoate (n-C14:1)  (cytosol)
   Genes: NP_720249.1

109. Phosphlipase A (phosphatidylethanolamine)
   H2O + 0.02 Phosphatidylethanolamine (ecoli) -> H+ + 0.36 Hexadecanoate (n-C16:0) + 0.07 Hexadecenoate (n-C16:1) + 0.5 Octadecenoate (n-C18:1) + 0.02 Tetradecanoate (n-C14:0) + 0.05 Tetradecenoate (n-C14:1) + 0.02 Acyl-glycerophosphoethanolamine (E.coli)  (cytosol)

110. Lysophospholipase L (acyl-glycerophosphoethanolamine)
   H2O + 0.02 Acyl-glycerophosphoethanolamine (E.coli) -> Sn-Glycero-3-phosphoethanolamine + H+ + 0.36 Hexadecanoate (n-C16:0) + 0.07 Hexadecenoate (n-C16:1) + 0.5 Octadecenoate (n-C18:1) + 0.02 Tetradecanoate (n-C14:0) + 0.05 Tetradecenoate (n-C14:1)  (cytosol)
   Genes: NP_720249.1

111. Undecaprenyl-diphosphatase
   H2O + Undecaprenyl diphosphate -> H+ + Phosphate + Undecaprenyl phosphate  (cytosol)
   Genes: NP_716915.1 or NP_719799.1 or NP_719859.1

112. Undecaprenyl phosphate 4-amino-4-deoxy L-arabinose synthase
   Undecaprenyl phosphate + Uridine 5''-diphospho-{beta}-4-deoxy-4-amino-L-arabinose -> Undecaprenyl phosphate-4-amino-4-deoxy-L-arabinose + UDP  (cytosol)
   Genes: NP_720204.1

113. Undecaprenyl-diphosphatase (periplasm)
   H2O + Undecaprenyl diphosphate -> H+ + Phosphate + Undecaprenyl phosphate  (extracellular space)
   Genes: NP_716915.1

114. GDP-mannose phyrophosphatase, EC 3.6.1.21
   GDP-D-mannose + H2O -> GMP + 2 H+ + D-Mannose 1-phosphate  (cytosol)

115. Mannose-1-phosphate guanylyltransferase (GDP), EC 2.7.7.22
   GDP + H+ + D-Mannose 1-phosphate -> GDP-D-mannose + Phosphate  (cytosol)
   Genes: NP_719176.1

Genes: NP_717251.1, NP_717464.1, NP_717294.1, NP_718357.1, NP_718817.2, NP_718355.1, NP_718425.1, NP_718636.2, NP_719904.1, NP_719907.1, NP_715836.1, NP_718356.1, NP_719895.1, NP_717814.1, NP_718678.1, NP_717519.1, NP_718353.1, NP_717578.1, NP_718167.1, NP_719205.1, NP_720261.1, NP_718742.1, NP_717276.1, NP_719053.1, NP_720257.1, NP_715848.3, NP_720249.1, NP_719176.1, NP_717856.1, NP_719750.1, NP_716824.1, NP_717926.1, NP_718716.1, NP_717264.1, NP_718723.1, NP_718744.1, NP_718825.1, NP_719752.2, NP_719478.1, NP_719747.1, NP_719749.1, NP_719746.1, NP_715853.1, NP_716915.1, NP_719799.1, NP_719859.1, NP_720203.1, NP_719751.1, NP_720204.1

Subsystem: Cell Envelope Biosynthesis